Escherichia_30 (cgj-tang/MAMBO_MCMC_run): Streptomycin biosynthesis
Organism: an organism or community that the file does not name
6 reactions and 7 genes.
The model file names no subsystems; reactions are grouped by the subsystem or pathway that their identifiers have in BiGG, VMH, KEGG or MetaCyc, so a group may be only a fragment of its pathway.

1. dTTP:alpha-D-glucose-1-phosphate thymidylyltransferase, EC 2.7.7.24
   Glucose-1-phosphate + TTP <-> PPi + dTDPglucose  (cytosol_0)
   Genes: (kb|g.2944.peg.2674) or (kb|g.2944.peg.1984) or (kb|g.2944.peg.442)

2. dTDPglucose 4,6-hydro-lyase, EC 4.2.1.46
   dTDPglucose -> H2O + dTDP-4-oxo-6-deoxy-D-glucose  (cytosol_0)
   Genes: (kb|g.2944.peg.64) or (kb|g.2944.peg.2932)

3. dTDP-4-dehydro-6-deoxy-D-glucose 3,5-epimerase, EC 5.1.3.13
   dTDP-4-oxo-6-deoxy-D-glucose -> dTDP-4-oxo-L-rhamnose  (cytosol_0)
   Genes: unknown gene

4. dTDP-6-deoxy-L-mannose:NADP+ 4-oxidoreductase, EC 1.1.1.133
   NADPH + H+ + dTDP-4-oxo-L-rhamnose -> NADP + dTDP-rhamnose  (cytosol_0)
   Genes: unknown gene

5. 1D-myo-Inositol 3-phosphate phosphahydrolase, EC 3.1.3.25
   H2O + Inositol 3-phosphate -> Phosphate + H+ + L-Inositol  (cytosol_0)
   Genes: kb|g.2944.peg.4169

6. ATP:D-glucose 6-phosphotransferase, EC 2.7.1.1, 2.7.1.2
   ATP + D-Glucose <-> ADP + D-glucose-6-phosphate  (cytosol_0)
   Genes: kb|g.2944.peg.4538

Genes: kb|g.2944.peg.2674, kb|g.2944.peg.1984, kb|g.2944.peg.442, kb|g.2944.peg.4169, kb|g.2944.peg.64, kb|g.2944.peg.2932, kb|g.2944.peg.4538